Organism: Saccharomyces cerevisiae S288C
Source: YMDB

Proteins:
Probable 1-acyl-sn-glycerol-3-phosphate acyltransferase (SLC1, YDL052C, P33333); Glycerol-3-phosphate O-acyltransferase 1 (GPT1, YBL011W, P32784); Glycerol-3-phosphate O-acyltransferase 2 (GPT2, YKR067W, P36148); Lysophospholipid acyltransferase (ALE1, YOR175C, Q08548); CDP-diacylglycerol--glycerol-3-phosphate 3-phosphatidyltransferase (PGS1, YCL004W, P25578); Phosphatidate cytidylyltransferase (CDS1, YBR029C, P38221); Cardiolipin synthase (CRD1, YDL142C, Q07560); Lipase 5 (TGL5, YOR081C, Q12043); Lipase 4 (TGL4, YKR089C, P36165); Phosphatidylglycerophosphatase GEP4, mitochondrial (GEP4, YHR100C, P38812); Taz1p (N1NWI7); Cld1p (N1P9W4); Mitochondrial distribution and morphology protein 35 (MDM35, YKL053C-A, O60200); Mitochondrial distribution and morphology protein 10 (MDM10, YAL010C, P18409); Maintenance of mitochondrial morphology protein 1 (MMM1, YLL006W, P41800); Mitochondrial distribution and morphology protein 34 (MDM34, YGL219C, P53083); Phosphatidate cytidylyltransferase, mitochondrial (TAM41, YGR046W, P53230); Protein UPS1, mitochondrial (UPS1, YLR193C, Q05776); Lysophosphatidic acid:oleoyl-CoA acyltransferase 1 (LOA1, YPR139C, Q06508); Mitochondrial distribution and morphology protein 12 (MDM12, YOL009C, Q92328)

Metabolites:
Coenzyme A; Glycerol 3-phosphate; Pyrophosphate; LPA(16:0/0:0); Cytidine triphosphate; Palmityl-CoA; Dihydroxyacetone phosphate; Cytidine monophosphate; NADPH; NADP; hexadec-2-enoyl-CoA; palmitoyl-CoA; hydron; water; phosphate; PA(16:0/16:1(9Z)); CL(10:0/16:1(9Z)/18:1(9Z)/18:1(9Z)); 1-MLCL(0:0/10:0/16:1(9Z)/18:1(9Z)); 2-MLCL(10:0/16:1(9Z)/18:1(9Z)/0:0); CDP-DG(10:0/16:1(9Z)); CDP-DG(18:1(9Z)/18:1(9Z)); PA(10:0/16:1(9Z)); PGP(16:0/16:0); PG(16:0/16:0); Glycerone phosphate

Reactions of these enzymes among the pathway's metabolites:
1. PA(10:0/16:1(9Z)) + Hydrogen Ion + Cytidine triphosphate => Pyrophosphate + CDP-DG(10:0/16:1(9Z)); enzyme: Phosphatidate cytidylyltransferase (CDS1), Phosphatidate cytidylyltransferase, mitochondrial (TAM41)
2. CDP-DG(10:0/16:1(9Z)) + Glycerol 3-phosphate => PGP(16:0/16:0) + Hydrogen Ion + Cytidine monophosphate; enzyme: CDP-diacylglycerol--glycerol-3-phosphate 3-phosphatidyltransferase (PGS1)
3. PGP(16:0/16:0) + water => phosphate + PG(16:0/16:0); enzyme: Phosphatidylglycerophosphatase GEP4, mitochondrial (GEP4)
4. PG(16:0/16:0) + CDP-DG(18:1(9Z)/18:1(9Z)) => Cytidine monophosphate + Hydrogen Ion + CL(10:0/16:1(9Z)/18:1(9Z)/18:1(9Z)); enzyme: Cardiolipin synthase (CRD1)
5. CL(10:0/16:1(9Z)/18:1(9Z)/18:1(9Z)) => 1-MLCL(0:0/10:0/16:1(9Z)/18:1(9Z)); enzyme: Cld1p (N1P9W4)
6. 2-MLCL(10:0/16:1(9Z)/18:1(9Z)/0:0) => CL(10:0/16:1(9Z)/18:1(9Z)/18:1(9Z)); enzyme: Taz1p (N1NWI7)

Pathway: Cardiolipin Biosynthesis CL(10:0/16:1(9Z)/18:1(9Z)/18:1(9Z)) (PW005545)